beta-Alanine metabolism in Neisseria gonorrhoeae FA 1090
Subsystem of 242231.10 (emmamglass/PATHGENN), a genome-scale metabolic model of Neisseria gonorrhoeae FA 1090. It holds 4 reactions and 4 genes.
The model file names no subsystems; reactions are grouped by the subsystem or pathway that their identifiers have in BiGG, VMH, KEGG or MetaCyc, so a group may be only a fragment of its pathway.
Identifiers like ngo:NGO0620 are KEGG genes, often of other species, which seem to stand in for this genome's matching genes.

- L-Aspartate + H+ -> beta-Alanine + CO2 in the cytosol. L-Aspartate 1-Carboxy-Lyase (Beta-Alanine-Forming) (EC 4.1.1.11, 4.1.1.15), encoded by ngo:NGO0620.
- Pantoate + ATP + beta-Alanine -> PPi + AMP + 2 H+ + PAN in the cytosol. Pantoate:Beta-Alanine Ligase (Amp-Forming) (EC 6.3.2.1), encoded by ngo:NGO0437.
- 3-Hydroxypropanoyl-CoA <-> H2O + Acrylyl-CoA in the cytosol. 3-Hydroxypropionyl-CoA hydro-lyase (EC 4.2.1.116, 4.2.1.17), encoded by dex:HWD60_13890.
- Acrylyl-CoA + FADH2 -> FAD + Propionyl-CoA in the cytosol. Propanoyl-Coa:(Acceptor) 2,3-Oxidoreductase (EC 1.3.99.3), encoded by sphz:E3D81_05400.

Genes: ngo:NGO0620, ngo:NGO0437, sphz:E3D81_05400, dex:HWD60_13890